One subsystem of metacyc_16_0_correct_with_REVERSE (sthiele/pyasp), a genome-scale metabolic model of an organism or community that the file does not name: 4 reactions.
The model file names no subsystems; reactions are grouped by the subsystem or pathway that their identifiers have in BiGG, VMH, KEGG or MetaCyc, so a group may be only a fragment of its pathway.

1. Citrate:CoA ligase (ADP-forming)
   citrate: C6H5O7 + coenzyme A: C21H32N7O16P3S + ATP: C10H12N5O13P3 -> (3S)-citryl-CoA: C27H36N7O22P3S + ADP: C10H12N5O10P2 + phosphate: HO4P  (CCO-CYTOSOL)

2. (3S)-Citryl-CoA oxaloacetate-lyase
   (3S)-citryl-CoA: C27H36N7O22P3S <-> oxaloacetate: C4H2O5 + acetyl-CoA: C23H34N7O17P3S  (CCO-CYTOSOL)

3. 2-oxoglutarate carboxylase
   2-oxoglutarate: C5H4O5 + CO2: CO2 + ATP: C10H12N5O13P3 + H2O: H2O -> 2 H+: H + oxalosuccinate: C6H3O7 + ADP: C10H12N5O10P2 + phosphate: HO4P  (CCO-CYTOSOL)

4. R23-RXN
   oxalosuccinate: C6H3O7 + NADH: C21H27N7O14P2 + H+: H -> D-threo-isocitrate: C6H5O7 + NAD+: C21H26N7O14P2  (CCO-CYTOSOL)

Subsystem: reductive TCA cycle II